Model Exported from COBRA Toolbox (Porthmeus/MeMoMe): (95) Transporter
Organism: an organism or community that the file does not name
15 reactions.

1. phosphate ABC transporter permease protein
   PPi [cytosol] + H+ [cytosol] => H+ [extracellular space] + PPi [extracellular space]

2. hydrogen transport
   H2 [cytosol] => H2 [extracellular space]
   Note: GF.acetatesymport

3. PIt6, EC 2.A.20.-.-
   H+ [cytosol] + Phosphate [cytosol] => H+ [extracellular space] + Phosphate [extracellular space]

4. ZN2t4
   H+ [extracellular space] + K+ [extracellular space] + Zn2+ [cytosol] <=> H+ [cytosol] + K+ [cytosol] + Zn2+ [extracellular space]

5. LYSt3r
   L-Lysine [cytosol] + H+ [extracellular space] => H+ [cytosol] + L-Lysine [extracellular space]

6. glycerol-3-phosphate transport in via proton symport
   H+ [extracellular space] + Glycerol-3-phosphate [extracellular space] <=> H+ [cytosol] + Glycerol-3-phosphate [cytosol]

7. acetoacetate transport via proton symport
   H+ [extracellular space] + Acetoacetate [extracellular space] <=> H+ [cytosol] + Acetoacetate [cytosol]

8. NMN permease
   Nicotinamide ribonucleotide [extracellular space] <=> Nicotinamide ribonucleotide [cytosol]

9. chromate transport out via proton antiport, EC 2.A.51.-.-
   H+ [extracellular space] + chromate [cytosol] <=> H+ [cytosol] + chromate [extracellular space]

10. glycerol transport in/out via diffusion reversible
   Glycerol [cytosol] <=> Glycerol [extracellular space]

11. Octadecanoate transport via proton symport
   H+ [extracellular space] + ocdca [extracellular space] <=> H+ [cytosol] + ocdca [cytosol]

12. Hexadecanoate transport via proton symport
   H+ [extracellular space] + Palmitate [extracellular space] <=> H+ [cytosol] + Palmitate [cytosol]

13. Tetradecanoate transport via proton symport
   H+ [extracellular space] + Myristic acid [extracellular space] <=> H+ [cytosol] + Myristic acid [cytosol]

14. cadminum transport out via antiport
   H+ [extracellular space] + K+ [extracellular space] + Cd2+ [cytosol] => H+ [cytosol] + K+ [cytosol] + Cd2+ [extracellular space]

15. transport of l-aspartate [extraorganism-cytosol](secondary symport)
   H+ [cytosol] + L-Aspartate [cytosol] => L-Aspartate [extracellular space] + H+ [periplasm]